Cardiolipin Biosynthesis CL(14:0/i-14:0/20:0/i-20:0) (SMP0203071, PW204764)

Organism: Homo sapiens
Category: Metabolite Pathway / Metabolic

Summary
Cardiolipin (CL) is an important component of the inner mitochondrial membrane where it constitutes about 20% of the total lipid composition. It is essential for the optimal function of numerous enzymes that are involved in mitochondrial energy metabolism (Wikipedia). Cardiolipin biosynthesis occurs mainly in the mitochondria, but there also exists an alternative synthesis route for CDP-diacylglycerol that takes place in the endoplasmic reticulum. This second route may supplement this pathway. All membrane-localized enzymes are coloured dark green in the image. First, dihydroxyacetone phosphate (or glycerone phosphate) from glycolysis is used by the cytosolic enzyme glycerol-3-phosphate dehydrogenase [NAD(+)] to synthesize sn-glycerol 3-phosphate. Second, the mitochondrial outer membrane enzyme glycerol-3-phosphate acyltransferase esterifies an acyl-group to the sn-1 position of sn-glycerol 3-phosphate to form 1-acyl-sn-glycerol 3-phosphate (lysophosphatidic acid or LPA). Third, the enzyme 1-acyl-sn-glycerol-3-phosphate acyltransferase converts LPA into phosphatidic acid (PA or 1,2-diacyl-sn-glycerol 3-phosphate) by esterifying an acyl-group to the sn-2 position of the glycerol backbone. PA is then transferred to the inner mitochondrial membrane to continue cardiolipin synthesis. Fourth, magnesium-dependent phosphatidate cytidylyltransferase catalyzes the conversion of PA into CDP-diacylglycerol. Fifth, CDP-diacylglycerol--glycerol-3-phosphate 3-phosphatidyltransferase synthesizes phosphatidylglycerophosphate (PGP). Sixth, phosphatidylglycerophosphatase and protein-tyrosine phosphatase dephosphorylates PGP to form phosphatidylglycerol (PG). Last, cardiolipin synthase catalyzes the synthesis of cardiolipin by transferring a phosphatidyl group from a second CDP-diacylglycerol to PG. It requires a divalent metal cation cofactor.

Reactions among these elements
1. Dihydroxyacetone phosphate + NADH => Glycerol 3-phosphate + NAD; catalysed by Glycerol-3-phosphate dehydrogenase [NAD(+)], cytoplasmic (GPD1)
2. Tetradecanoyl-CoA  + Glycerol 3-phosphate => Coenzyme A + LysoPA(14:0/0:0); catalysed by Glycerol-3-phosphate acyltransferase (GPAM), glycerol-3-phosphate acyltransferase

Proteins
Glycerol-3-phosphate dehydrogenase [NAD(+)], cytoplasmic (GPD1, P21695); 1-Acyl-sn-glycerol-3-phosphate acyltransferase epsilon (AGPAT5, Q9NUQ2); Phosphatidate cytidylyltransferase 2 (CDS2, O95674); CDP-diacylglycerol--glycerol-3-phosphate 3-phosphatidyltransferase, mitochondrial (PGS1, Q32NB8); Phosphatidylglycerophosphatase and protein-tyrosine phosphatase 1 (PTPMT1, Q8WUK0); Glycerol-3-phosphate acyltransferase

Genes in the diagram
GPAM

Metabolites
Coenzyme A; Cytidine monophosphate; Cytidine triphosphate; Dihydroxyacetone phosphate; Glycerol 3-phosphate; Hydrogen Ion; Isotetradecanoyl-CoA; LysoPA(14:0/0:0); NAD; NADH; PG(16:0/16:0); Phosphate; Pyrophosphate; Tetradecanoyl-CoA ; Water

References
PMID 16678169, PMID 21173190, PMID 22409430, PMID 18238778, PMID 24549054, PMID 7772607, PMID 14702039, PMID 17974005